One subsystem of BU (cumbof/muODE), a genome-scale metabolic model of an organism or community that the file does not name: 7 reactions and 3 genes.

1. ATP:L-xylulose 1-phosphotransferase, EC 2.7.1.5
   ATP + L-Lyxulose → H+ + ADP + L-Xylulose 1-phosphate  (cytosol)
   Genes: CP102263_1_452

2. L-xylulose 1-phosphate glycolaldehyde-lyase (glycerone-phosphate-forming), EC 4.1.2.19
   L-Xylulose 1-phosphate ⇌ Glycerone-phosphate + Glycolaldehyde  (cytosol)
   Genes: CP102263_1_449

3. L-Rhamnulose-1-phosphate lactaldehyde-lyase, EC 4.1.2.19
   L-Rhamnulose 1-phosphate ⇌ Glycerone-phosphate + L-Lactaldehyde  (cytosol)
   Genes: CP102263_1_449

4. L-Rhamnose ketol-isomerase, EC 5.3.1.14
   L-Rhamnose ⇌ L-Rhamnulose  (cytosol)
   Genes: CP102263_1_451

5. ATP:L-rhamnulose 1-phosphotransferase, EC 2.7.1.5
   ATP + L-Rhamnulose → H+ + ADP + L-Rhamnulose 1-phosphate  (cytosol)
   Genes: CP102263_1_452

6. L-Rhamnose ketol-isomerase, EC 5.3.1.14
   beta-L-Rhamnose ⇌ L-Rhamnulose  (cytosol)
   Genes: CP102263_1_451

7. L-Rhamnose ketol-isomerase, EC 5.3.1.14
   alpha-L-Rhamnose ⇌ L-Rhamnulose  (cytosol)
   Genes: CP102263_1_451

Genes: CP102263_1_449, CP102263_1_452, CP102263_1_451

Subsystem: L-rhamnose degradation I